Citric Acid Cycle in [Bacteroides] pectinophilus ATCC 43243
Subsystem of Bacteroides pectinophilus ATCC 43243 (cgj-tang/MAMBO_MCMC_run), a genome-scale metabolic model of [Bacteroides] pectinophilus ATCC 43243. It holds 4 reactions and 6 genes.
The model file names no subsystems; reactions are grouped by the subsystem or pathway that their identifiers have in BiGG, VMH, KEGG or MetaCyc, so a group may be only a fragment of its pathway.

- Fumarate + H2O <=> (S)-malate(2-) in the cytosol. fumarase (EC 4.2.1.2), encoded by 483218.5.peg.88 or 483218.5.peg.89.
- Isocitrate + NADP+ => 2-Oxoglutarate + CO2 + NADPH in the cytosol. isocitrate dehydrogenase (NADP) (EC 1.1.1.42), encoded by 483218.5.peg.2293.
- Citrate + CoA + H+ <=> Acetyl-CoA + H2O + Oxaloacetate in the cytosol. Oxaloacetate synthase, reversible (EC 2.3.3.1, 2.3.3.3, 4.1.3.7), encoded by 483218.5.peg.2259 or 483218.5.peg.2712.
- ATP + Oxaloacetate <=> ADP + CO2 + Phosphoenolpyruvate in the cytosol. phosphoenolpyruvate carboxykinase (EC 4.1.1.49), encoded by 483218.5.peg.1606.

Genes: 483218.5.peg.88, 483218.5.peg.89, 483218.5.peg.2293, 483218.5.peg.2259, 483218.5.peg.2712, 483218.5.peg.1606